Exopolysaccharide biosynthesis - Pseudomonas aeruginosa UCBPP-PA14
KEGG pathway pau00543
Organism: Pseudomonas aeruginosa UCBPP-PA14 (Prokaryotes > Bacteria > other Gammaproteobacteria > Pseudomonas)
Projected from a reference pathway through KEGG orthologs, so not all of it need apply to this organism.
Class: Metabolism > Glycan biosynthesis and metabolism

Extracellular polysaccharides or exopolysaccharides (EPS) are diverse macromolecules synthesized by microorganisms and secreted into the surrounding environment. Major parts of biofilms for bacterial communities are formed by exopolysaccharides, such as colonic acid, alginate, Psl polysaccharide, poly-N-acetyl-glucosamine and vibrio polysaccharide. Other examples of EPSs include amylovoran and stewartan in plant-pathogenic bacteria, as well as industrially used xanthan.

Genes:
* alg8 (PA14_18565): alginate biosynthesis protein Alg8 [K19290; EC 2.4.1.33]
* alg44 (PA14_18550): alginate biosynthesis protein Alg44 [K19291; EC 2.4.1.33]
* algI (PA14_18450): alginate o-acetyltransferase AlgI [K19294]
* algJ (PA14_18430): alginate o-acetyltransferase AlgJ [K19295]
* algF (PA14_18410): alginate O-acetyltransferase [K19296]
* algX (PA14_18480): alginate biosynthesis protein AlgX [K19293]
* pslF (PA14_35680): possible glycosyl transferase [K20999]
* pslH (PA14_35650): possible glycosyltransferase [K21001]
* pslI (PA14_35640): putative glycosyltransferase [K21002]
* cysE (PA14_14700): serine O-acetyltransferase [K00640; EC 2.3.1.30]
* PA14_54880: putative serine acetyltransferase [K00640; EC 2.3.1.30]
